One subsystem of output_pathwaytools_CFT073 (PaulineGHG/aucomana), a genome-scale metabolic model of an organism or community that the file does not name: 8 reactions and 14 genes.

1. Fumarate hydratase class II
   (S)-malate <-> H2O + fumarate  (cytosol)
   Genes: (c2004) or (c5127) or (c2003)

2. Succinate dehydrogenase flavoprotein subunit
   an electron-transfer quinone + succinate <-> an electron-transfer quinol + fumarate  (cytosol)
   Genes: (c0801) or (c5241) or (c0802) or (c5242)

3. Malate:quinone oxidoreductase
   an electron-transfer quinone + (S)-malate <-> an electron-transfer quinol + oxaloacetate  (cytosol)
   Genes: c2751

4. Citrate synthase
   acetyl-CoA + H2O + oxaloacetate -> citrate + CoA + H+  (cytosol)
   Genes: (c0796) or (c0797)

5. Aconitate hydratase 2
   citrate <-> cis-aconitate + H2O  (cytosol)
   Genes: (c1745) or (c0147)

6. cis-aconitate hydratase
   cis-aconitate + H2O <-> D-threo-isocitrate  (cytosol)
   Genes: (c1745) or (c0147)

7. Isocitrate dehydrogenase (NADP)
   D-threo-isocitrate + NADP+ <-> 2-oxoglutarate + CO2 + NADPH  (cytosol)
   Genes: c1517

8. Phosphoenolpyruvate carboxylase
   phosphoenolpyruvate + hydrogencarbonate -> phosphate + oxaloacetate  (cytosol)
   Genes: c4915

Genes: c1745, c0147, c0796, c0797, c2004, c5127, c2003, c1517, c2751, c4915, c0801, c5241, c0802, c5242

Subsystem: partial TCA cycle (obligate autotrophs)